Fluorobenzoate degradation in Escherichia coli MP020980 1
Subsystem of AGORA2 Escherichia coli MP020980 1, a genome-scale metabolic model of Escherichia coli MP020980 1, version 2.01. It holds 3 reactions and 1 gene.

- 3-Fluorocyclohexadiene-cis,cis-1,2-diol-1-carboxylate + NAD+ -> 3-Fluorocatechol + CO2 + NADH in the cytosol. 3-fluorocyclohexadiene-cis,cis-1,2-diol-1-carboxylate:NAD+oxidoreductase (decarboxylating), encoded by WP_000347652.1.
- 4-Fluorocyclohexadiene-cis,cis-1,2-diol-1-carboxylate + NAD+ <-> 4-Fluorocatechol + CO2 + NADH in the cytosol. 4-fluorocyclohexadiene-cis,cis-1,2-diol-1-carboxylate:NAD+oxidoreductase (decarboxylating), encoded by WP_000347652.1.
- 5-Fluorocyclohexadiene-cis,cis-1,2-diol-1-carboxylate + NAD+ <-> 4-Fluorocatechol + CO2 + NADH in the cytosol. 5-Fluorocyclohexadiene-cis,cis-1,2-diol-1-carboxylate:NAD+oxidoreductase (decarboxylating), encoded by WP_000347652.1.